One subsystem of KBase model GCF_001676765.1, a genome-scale metabolic model of Mesorhizobium loti NZP2037: 28 reactions and 47 genes.
The model file names no subsystems; reactions are grouped by the subsystem or pathway that their identifiers have in BiGG, VMH, KEGG or MetaCyc, so a group may be only a fragment of its pathway.

- trans-4-Hydroxy-L-proline <-> cis-4-Hydroxy-D-proline in the cytosol. trans-4-Hydroxy-L-proline 2-epimerase (EC 5.1.1.8), encoded by A9174_RS06120.
- 2-Oxoglutarate + N2-Succinyl-L-ornithine <-> L-Glutamate + N-Succinyl-L-glutamate 5-semialdehyde in the cytosol. N2-succinyl-L-ornithine:2-oxoglutarate 5-aminotransferase (EC 2.6.1.13, 2.6.1.81), encoded by A9174_RS20090.
- ATP + L-Glutamate <-> ADP + L-Glutamyl 5-phosphate in the cytosol. ATP:L-glutamate 5-phosphotransferase (EC 2.7.2.11), encoded by A9174_RS05985.
- NADPH + H+ + L-Glutamyl 5-phosphate -> NADP + Phosphate + L-Glutamate5-semialdehyde in the cytosol. L-glutamate-5-semialdehyde:NADP+ 5-oxidoreductase (phosphorylating) (EC 1.2.1.41), encoded by A9174_RS05990.
- L-Glutamate5-semialdehyde -> H2O + H+ + 1-Pyrroline-5-carboxylate in the cytosol. L-glutamate 5-semialdehyde dehydratase (spontaneous), no gene assigned.
- FAD + L-Proline <-> FADH2 + 1-Pyrroline-5-carboxylate in the cytosol. Proline dehydrogenase (EC 1.5.99.8), encoded by A9174_RS20490.
- NADP + L-Proline <-> NADPH + 2 H+ + 1-Pyrroline-5-carboxylate in the cytosol. L-Proline:NADP+ 5-oxidoreductase (EC 1.5.1.2), encoded by A9174_RS12925.
- NAD + L-Proline <-> NADH + 2 H+ + 1-Pyrroline-5-carboxylate in the cytosol. L-Proline:NAD+ 5-oxidoreductase (EC 1.5.1.2), encoded by A9174_RS12925.
- 2-Oxoglutarate + Ornithine <-> L-Glutamate + L-Glutamate5-semialdehyde in the cytosol. L-Ornithine:2-oxo-acid aminotransferase (EC 2.6.1.13), encoded by A9174_RS20090.
- Acetyl-CoA + L-Glutamate -> CoA + H+ + N-Acetyl-L-glutamate in the cytosol. Acetyl-CoA:L-glutamate N-acetyltransferase (EC 2.3.1.1), encoded by A9174_RS08200.
- L-Glutamate + N-Acetylornithine <-> Ornithine + N-Acetyl-L-glutamate in the cytosol. N2-Acetyl-L-ornithine:L-glutamate N-acetyltransferase (EC 2.3.1.35), encoded by A9174_RS08200.
- Ornithine -> NH3 + L-Proline in the cytosol. L-ornithine ammonia-lyase (cyclizing; L-proline-forming) (EC 4.3.1.12), encoded by A9174_RS15715 and A9174_RS17335 and A9174_RS29925 and A9174_RS09025 and A9174_RS17780 and A9174_RS13975.
- H2O + N-Acetylornithine <-> Acetate + Ornithine in the cytosol. N2-Acetyl-L-ornithine amidohydrolase (EC 3.5.1.14, 3.5.1.16), encoded by A9174_RS20380 and A9174_RS29775 and A9174_RS32055 and A9174_RS13320.
- Ornithine + Carbamoylphosphate -> Phosphate + H+ + Citrulline in the cytosol. Carbamoyl-phosphate:L-ornithine carbamoyltransferase (EC 2.1.3.3), encoded by A9174_RS33370 and A9174_RS15020.
- Ornithine + H+ -> CO2 + Putrescine in the cytosol. L-ornithine carboxy-lyase (putrescine-forming) (EC 4.1.1.17), no gene assigned.
- ATP + N-Acetyl-L-glutamate <-> ADP + n-acetylglutamyl-phosphate in the cytosol. ATP:N-acetyl-L-glutamate 5-phosphotransferase (EC 2.7.2.8), encoded by A9174_RS03130 and A9174_RS04605.
- NADPH + H+ + n-acetylglutamyl-phosphate -> NADP + Phosphate + 2-Acetamido-5-oxopentanoate in the cytosol. N-acetyl-L-glutamate-5-semialdehyde:NADP+ 5-oxidoreductase (phosphrylating) (EC 1.2.1.38), encoded by A9174_RS25180.
- 2-Oxoglutarate + N-Acetylornithine <-> L-Glutamate + 2-Acetamido-5-oxopentanoate in the cytosol. N2-Acetyl-L-ornithine:2-oxoglutarate aminotransferase (EC 2.6.1.11), encoded by A9174_RS20090 and A9174_RS33375.
- H2O + NAD + L-Glutamate5-semialdehyde -> NADH + L-Glutamate + 2 H+ in the cytosol. L-Glutamate 5-semialdehyde:NAD+ oxidoreductase (EC 1.2.1.88, 1.5.1.12), encoded by A9174_RS20490.
- NH3 + 2,5-Dioxopentanoate -> H2O + H+ + 1-Pyrroline-4-hydroxy-2-carboxylate in the cytosol. 1-Pyrroline-4-hydroxy-2-carboxylate aminohydrolase (decyclizing) (EC 3.5.4.22), encoded by A9174_RS06110 and A9174_RS14105.
- H2O + L-Arginine -> NH3 + Citrulline in the cytosol. L-Arginine iminohydrolase (EC 3.5.3.6), encoded by A9174_RS15025.
- H2O + 4-Guanidinobutanamide -> NH3 + 4-Guanidinobutanoate in the cytosol. 4-Guanidinobutanamide amidohydrolase (EC 3.5.1.4), encoded by A9174_RS08240.
- H2O + L-Arginine -> Ornithine + Urea in the cytosol. L-Arginine amidinohydrolase (EC 3.5.3.1), encoded by A9174_RS13980 and A9174_RS02295.
- FAD + trans-4-Hydroxy-L-proline <-> FADH2 + 3-Hydroxy-L-1-pyrroline-5-carboxylate in the cytosol. trans-4-Hydroxy-L-proline:(acceptor) oxidoreductase (EC 1.5.-.-), encoded by A9174_RS20490.
- H2O + Agmatine -> Urea + Putrescine in the cytosol. Agmatine amidinohydrolase (EC 3.5.3.11), encoded by A9174_RS25175 and A9174_RS26705.
- H2O + NADP + 4-Aminobutanal -> NADPH + 2 H+ + GABA in the cytosol. 4-Aminobutyraldehyde:NAD+ oxidoreductase (EC 1.2.1.3), encoded by A9174_RS13805 and A9174_RS31735 and A9174_RS35335 and A9174_RS03400 and A9174_RS30440 and A9174_RS15570 and A9174_RS09560 and A9174_RS13305 and A9174_RS35585 and A9174_RS05940 and A9174_RS32180 and A9174_RS15965 and A9174_RS05430.
- H2O + NAD + 4-Aminobutanal -> NADH + 2 H+ + GABA in the cytosol. 4-aminobutanal:NAD+ 1-oxidoreductase (EC 1.2.1.-, 1.2.1.19, 1.2.1.3), encoded by (A9174_RS13805 and A9174_RS31735 and A9174_RS09560 and A9174_RS35335 and A9174_RS03400 and A9174_RS30440 and A9174_RS15570 and A9174_RS13305 and A9174_RS35585 and A9174_RS05940 and A9174_RS32180 and A9174_RS15965 and A9174_RS05430) or A9174_RS00715.
- H2O + 3 H+ + Allophanate -> 2 CO2 + 2 NH3 in the cytosol. Urea-1-carboxylate amidohydrolase (EC 3.5.1.54), encoded by A9174_RS13610 and A9174_RS13605.

Genes: A9174_RS06120, A9174_RS20090, A9174_RS05985, A9174_RS08200, A9174_RS06110, A9174_RS14105, A9174_RS15025, A9174_RS15715, A9174_RS17335, A9174_RS29925, A9174_RS09025, A9174_RS17780, A9174_RS13975, A9174_RS20490, A9174_RS33375, A9174_RS08240, A9174_RS03130, A9174_RS04605, A9174_RS13980, A9174_RS02295, A9174_RS12925, A9174_RS20380, A9174_RS29775, A9174_RS32055, A9174_RS13320, A9174_RS25175, A9174_RS26705, A9174_RS13805, A9174_RS31735, A9174_RS35335, A9174_RS03400, A9174_RS30440, A9174_RS15570, A9174_RS09560, A9174_RS13305, A9174_RS35585, A9174_RS05940, A9174_RS32180, A9174_RS15965, A9174_RS05430, A9174_RS00715, A9174_RS05990, A9174_RS25180, A9174_RS13610, A9174_RS13605, A9174_RS33370, A9174_RS15020

Subsystem: Arginine and proline metabolism